Base excision repair - Xylella fastidiosa Temecula1
KEGG pathway xft03410
Organism: Xylella fastidiosa Temecula1 (Prokaryotes > Bacteria > other Gammaproteobacteria > Xylella)
Projected from a reference pathway through KEGG orthologs, so not all of it need apply to this organism.
Class: Genetic Information Processing > Replication and repair

Genes:
  nth (PD_1523): endonuclease III [K10773; EC 3.2.2.-, 4.2.99.18]
  ung (PD_2049): uracil-DNA glycosylase [K03648; EC 3.2.2.27]
  mutY (PD_0882): A/G-specific adenine glycosylase [K03575; EC 3.2.2.31]
  mutM (PD_0053): formamidopyrimidine DNA glycosylase [K10563; EC 3.2.2.23, 4.2.99.18]
  mutM (PD_0138): formamidopyrimidine DNA glycosylase [K10563; EC 3.2.2.23, 4.2.99.18]
  alkA (PD_0572): DNA-3-methyladenine glycosidase [K01247; EC 3.2.2.21]
  exoA (PD_0128): exodeoxyribonuclease [K01142; EC 3.1.11.2]
  xthA (PD_0864): exodeoxyribonuclease III [K01142; EC 3.1.11.2]
  polA (PD_0396): DNA polymerase I [K02335; EC 2.7.7.7]
  recJ (PD_0402): single-stranded DNA exonuclease [K07462; EC 3.1.-.-]
  ligA (PD_1940): DNA ligase [K01972; EC 6.5.1.2]
